Pathway: Metabolic pathways - Mesorhizobium huakuii (part 10 of 10)
KEGG pathway mhua01100
Organism: Mesorhizobium huakuii (Prokaryotes > Bacteria > Alphaproteobacteria > Mesorhizobium)
Derived from the reference map by orthology, which does not show that the pathway is active here.

[Further reactions]
- Deoxyuridine <=> Uracil. Deoxyuridine + Orthophosphate <=> Uracil + 2-Deoxy-D-ribose 1-phosphate (R02484, EC 2.4.2.4, 2.4.2.1). Catalysed by thymidine phosphorylase: deoA; purine-nucleoside phosphorylase: MCHK_4656; purine-nucleoside phosphorylase: MCHK_2460.
- (R)-S-Lactoylglutathione <=> Methylglyoxal. (R)-S-Lactoylglutathione <=> Glutathione + Methylglyoxal (R02530, EC 4.4.1.5). Catalysed by lactoylglutathione lyase: gloA (MCHK_1959), MCHK_2457.
- beta-D-Fructose 6-phosphate <=> alpha-D-Glucose 6-phosphate. alpha-D-Glucose 6-phosphate <=> beta-D-Fructose 6-phosphate (R02740, EC 5.3.1.9). Catalysed by glucose-6-phosphate isomerase: MCHK_6440.
- 2-Deoxy-D-ribose 1-phosphate <=> 2-Deoxy-D-ribose 5-phosphate (R02749, EC 5.4.2.7). Catalysed by phosphopentomutase: MCHK_0006.
- 2-Deoxy-D-ribose 5-phosphate <=> D-Glyceraldehyde 3-phosphate. 2-Deoxy-D-ribose 5-phosphate <=> D-Glyceraldehyde 3-phosphate + Acetaldehyde (R01066, EC 4.1.2.4). Catalysed by deoxyribose-phosphate aldolase: deoC (MCHK_5850).
- 2-Deoxy-D-ribose 5-phosphate <=> Deoxyribose. 2-Deoxy-D-ribose 5-phosphate + ADP <=> Deoxyribose + ATP (R02750, EC 2.7.1.15). Catalysed by ribokinase: MCHK_1123, rbsK, MCHK_4690.
- 3-Oxoacyl-[acyl-carrier protein] <=> (3R)-3-Hydroxyacyl-[acyl-carrier protein]. (3R)-3-Hydroxyacyl-[acyl-carrier protein] + NADP+ <=> 3-Oxoacyl-[acyl-carrier protein] + NADPH + H+ (R02767, EC 1.1.1.100). Catalysed by 3-oxoacyl-[acyl-carrier protein] reductase: MCHK_0201, MCHK_0304, MCHK_0305, MCHK_09855, MCHK_10785, MCHK_11745, fabG, MCHK_1808, MCHK_2249, MCHK_3202, MCHK_3530, MCHK_4343, MCHK_4529.
- (3R)-3-Hydroxyacyl-[acyl-carrier protein] <=> trans-2,3-Dehydroacyl-[acyl-carrier protein]. (3R)-3-Hydroxyacyl-[acyl-carrier protein] <=> trans-2,3-Dehydroacyl-[acyl-carrier protein] + H2O (R10208, EC 4.2.1.59). Catalysed by 3-hydroxyacyl-[acyl-carrier protein] dehydratase / trans-2-decenoyl-[acyl-carrier protein] isomerase: fabA; 3-hydroxyacyl-[acyl-carrier-protein] dehydratase: fabZ.
- UDP-N-acetylmuramoyl-L-alanine <=> UDP-N-acetylmuramoyl-L-alanyl-D-glutamate. ATP + UDP-N-acetylmuramoyl-L-alanine + D-Glutamate <=> ADP + Orthophosphate + UDP-N-acetylmuramoyl-L-alanyl-D-glutamate (R02783, EC 6.3.2.9). Catalysed by UDP-N-acetylmuramoylalanine--D-glutamate ligase: MCHK_3180.
- UDP-N-acetylmuramoyl-L-alanyl-gamma-D-glutamyl-L-lysine <=> UDPMurNAc(oyl-L-Ala-D-gamma-Glu-L-Lys-D-Ala-D-Ala). ATP + UDP-N-acetylmuramoyl-L-alanyl-gamma-D-glutamyl-L-lysine + D-Alanyl-D-alanine <=> ADP + Orthophosphate + UDPMurNAc(oyl-L-Ala-D-gamma-Glu-L-Lys-D-Ala-D-Ala) (R04573, EC 6.3.2.10). Catalysed by UDP-N-acetylmuramoyl-tripeptide--D-alanyl-D-alanine ligase: MCHK_3182.
- UDPMurNAc(oyl-L-Ala-D-gamma-Glu-L-Lys-D-Ala-D-Ala) <=> MurAc(oyl-L-Ala-D-gamma-Glu-L-Lys-D-Ala-D-Ala)-diphospho-undecaprenol. UDPMurNAc(oyl-L-Ala-D-gamma-Glu-L-Lys-D-Ala-D-Ala) + di-trans,poly-cis-Undecaprenyl phosphate <=> UMP + MurAc(oyl-L-Ala-D-gamma-Glu-L-Lys-D-Ala-D-Ala)-diphospho-undecaprenol (R05629, EC 2.7.8.13). Catalysed by phospho-N-acetylmuramoyl-pentapeptide-transferase: MCHK_3181.
- MurAc(oyl-L-Ala-D-gamma-Glu-L-Lys-D-Ala-D-Ala)-diphospho-undecaprenol <=> Undecaprenyl-diphospho-N-acetylmuramoyl-(N-acetylglucosamine)-L-alanyl-gamma-D-glutamyl-L-lysyl-D-alanyl-D-alanine. MurAc(oyl-L-Ala-D-gamma-Glu-L-Lys-D-Ala-D-Ala)-diphospho-undecaprenol + UDP-N-acetyl-alpha-D-glucosamine <=> Undecaprenyl-diphospho-N-acetylmuramoyl-(N-acetylglucosamine)-L-alanyl-gamma-D-glutamyl-L-lysyl-D-alanyl-D-alanine + UDP (R05662, EC 2.4.1.227). Catalysed by UDP-N-acetylglucosamine--N-acetylmuramyl-(pentapeptide) pyrophosphoryl-undecaprenol N-acetylglucosamine transferase: murG.
- XTP <=> Xanthosine 5'-phosphate. XTP + H2O <=> Xanthosine 5'-phosphate + Diphosphate (R02720, EC 3.6.1.66). Catalysed by XTP/dITP diphosphohydrolase: rdgB.
- 5-Hydroxyindoleacetaldehyde <=> Serotonin. Serotonin + H2O + Oxygen <=> 5-Hydroxyindoleacetaldehyde + Ammonia + Hydrogen peroxide (R02908, EC 1.4.3.4). Catalysed by monoamine oxidase: MCHK_5043.
- Pantetheine <=> Pantetheine 4'-phosphate. ATP + Pantetheine <=> ADP + Pantetheine 4'-phosphate (R02971, EC 2.7.1.33). Catalysed by type I pantothenate kinase: MCHK_6086.
- Reduced coenzyme F420 <=> Coenzyme F420. Coenzyme F420 + Hydrogen <=> Reduced coenzyme F420 (R03025, EC 1.12.98.1). Catalysed by coenzyme F420 hydrogenase subunit beta: MCHK_0584.
- UDP-N-acetylmuramoyl-L-alanine <=> UDP-N-acetylmuramate. ATP + UDP-N-acetylmuramate + L-Alanine <=> ADP + Orthophosphate + UDP-N-acetylmuramoyl-L-alanine (R03193, EC 6.3.2.8). Catalysed by UDP-N-acetylmuramate--alanine ligase: MCHK_09430.
- 4-Trimethylammoniobutanal <=> 4-Trimethylammoniobutanoate. 4-Trimethylammoniobutanal + NAD+ + H2O <=> 4-Trimethylammoniobutanoate + NADH + H+ (R03283, EC 1.2.1.3). Catalysed by aldehyde dehydrogenase (NAD+): MCHK_0267, MCHK_3713, MCHK_3823, MCHK_5849.
- 2-Carboxy-2,5-dihydro-5-oxofuran-2-acetate <=> 3-Carboxy-cis,cis-muconate (R03307, EC 5.5.1.2). Catalysed by 3-carboxy-cis,cis-muconate cycloisomerase: MCHK_0721.
- 3-Carboxy-cis,cis-muconate <=> 3,4-Dihydroxybenzoate. 3,4-Dihydroxybenzoate + Oxygen <=> 3-Carboxy-cis,cis-muconate (R01631, EC 1.13.11.3). Catalysed by protocatechuate 3,4-dioxygenase, alpha subunit: pcaG (MCHK_0720); protocatechuate 3,4-dioxygenase, beta subunit: pcaH (MCHK_0719).
- 2-Carboxy-2,5-dihydro-5-oxofuran-2-acetate <=> 2-Oxo-2,3-dihydrofuran-5-acetate. 2-Carboxy-2,5-dihydro-5-oxofuran-2-acetate <=> 2-Oxo-2,3-dihydrofuran-5-acetate + CO2 (R03470, EC 4.1.1.44). Catalysed by 4-carboxymuconolactone decarboxylase: pcaC (MCHK_0718), MCHK_3719.
- 2',3'-Cyclic AMP <=> 3'-AMP. 2',3'-Cyclic AMP + H2O <=> 3'-AMP (R03537, EC 3.1.4.16). Catalysed by 2',3'-cyclic-nucleotide 2'-phosphodiesterase / 3'-nucleotidase: MCHK_2149; 2',3'-cyclic-nucleotide 2'-phosphodiesterase: MCHK_5269.
- 3'-AMP <=> Adenosine. 3'-AMP + H2O <=> Adenosine + Orthophosphate (R01562, EC 3.1.3.6). Catalysed by 2',3'-cyclic-nucleotide 2'-phosphodiesterase / 3'-nucleotidase: MCHK_2149; 5'/3'-nucleotidase: surE, MCHK_4997.
- 2',3'-Cyclic UMP <=> 3'-UMP. 2',3'-Cyclic UMP + H2O <=> 3'-UMP (R03538, EC 3.1.4.16). Catalysed by 2',3'-cyclic-nucleotide 2'-phosphodiesterase / 3'-nucleotidase: MCHK_2149; 2',3'-cyclic-nucleotide 2'-phosphodiesterase: MCHK_5269.
- 3'-UMP <=> Uridine. 3'-UMP + H2O <=> Uridine + Orthophosphate (R01877, EC 3.1.3.6). Catalysed by 2',3'-cyclic-nucleotide 2'-phosphodiesterase / 3'-nucleotidase: MCHK_2149; 5'/3'-nucleotidase: surE, MCHK_4997.
- Carbamate <=> Carbamoyl phosphate. ATP + Carbamate <=> ADP + Carbamoyl phosphate (R01395, EC 2.7.2.2, 6.3.5.5). Catalysed by carbamate kinase: MCHK_2394, arcC; carbamoyl-phosphate synthase large subunit: carB; carbamoyl-phosphate synthase small subunit: carA.
- L-Selenocysteine <=> L-Alanine + Hydrogen selenide. L-Selenocysteine + Reduced acceptor <=> Hydrogen selenide + L-Alanine + Acceptor (R03599, EC 4.4.1.16). Catalysed by cysteine desulfurase / selenocysteine lyase: sufS (MCHK_1839).
- 5,6-Dihydroxyindole <=> Indole-5,6-quinone. 2 5,6-Dihydroxyindole + Oxygen <=> 2 Indole-5,6-quinone + 2 H2O (R04884, EC 1.14.18.1). Catalysed by tyrosinase: MCHK_11960.
- Aminoacetone <=> Methylglyoxal. Aminoacetone + H2O + Oxygen <=> Methylglyoxal + Ammonia + Hydrogen peroxide (R02529, EC 1.4.3.4). Catalysed by monoamine oxidase: MCHK_5043.
- Phylloquinone <=> Phylloquinol. Phylloquinone + NADH + H+ <=> Phylloquinol + NAD+ (R03816, EC 1.6.5.2). Catalysed by NAD(P)H dehydrogenase (quinone): MCHK_1242; NAD(P)H dehydrogenase (quinone): MCHK_3055, MCHK_3753.
- Glutaminyl-tRNA <=> L-Glutamyl-tRNA(Gln). Glutaminyl-tRNA + L-Glutamate + Orthophosphate + ADP <=> L-Glutamyl-tRNA(Gln) + L-Glutamine + ATP + H2O (R03905, EC 6.3.5.7). Catalysed by aspartyl-tRNA(Asn)/glutamyl-tRNA(Gln) amidotransferase subunit A: MCHK_0311, gatA (MCHK_2370), MCHK_4794; aspartyl-tRNA(Asn)/glutamyl-tRNA(Gln) amidotransferase subunit B: gatB (MCHK_1980); aspartyl-tRNA(Asn)/glutamyl-tRNA(Gln) amidotransferase subunit C: gatC (MCHK_2372).
- 2',3'-Cyclic CMP <=> 3'-CMP. 2',3'-Cyclic CMP + H2O <=> 3'-CMP (R03929, EC 3.1.4.16). Catalysed by 2',3'-cyclic-nucleotide 2'-phosphodiesterase / 3'-nucleotidase: MCHK_2149; 2',3'-cyclic-nucleotide 2'-phosphodiesterase: MCHK_5269.
- 3'-CMP <=> Cytidine. 3'-CMP + H2O <=> Cytidine + Orthophosphate (R02370, EC 3.1.3.6). Catalysed by 2',3'-cyclic-nucleotide 2'-phosphodiesterase / 3'-nucleotidase: MCHK_2149; 5'/3'-nucleotidase: surE, MCHK_4997.
- 2-Hydroxyglutarate <=> 2-Hydroxyglutaryl-CoA. Acetyl-CoA + 2-Hydroxyglutarate <=> Acetate + 2-Hydroxyglutaryl-CoA (R04000, EC 2.8.3.12). Catalysed by glutaconate CoA-transferase, subunit A: MCHK_5420; glutaconate CoA-transferase, subunit B: MCHK_5419.
- 3-Hydroxyisovaleryl-CoA <=> 3-Methylcrotonyl-CoA. 3-Hydroxyisovaleryl-CoA <=> 3-Methylcrotonyl-CoA + H2O (R04137, EC 4.2.1.17). Catalysed by enoyl-CoA hydratase: MCHK_0004; 3-hydroxyacyl-CoA dehydrogenase / enoyl-CoA hydratase / 3-hydroxybutyryl-CoA epimerase: MCHK_0041.
- alpha-D-Galactosyl-(1->4)-beta-D-galactosyl-(1->4)-beta-D-glucosyl-(1<->1)-ceramide <=> Lactosylceramide. alpha-D-Galactosyl-(1->4)-beta-D-galactosyl-(1->4)-beta-D-glucosyl-(1<->1)-ceramide + H2O <=> D-Galactose + Lactosylceramide (R03618, EC 3.2.1.22). Catalysed by alpha-galactosidase: melA.
- (2S,3S)-3-Hydroxy-2-methylbutanoyl-CoA <=> 2-Methylacetoacetyl-CoA. (2S,3S)-3-Hydroxy-2-methylbutanoyl-CoA + NAD+ <=> 2-Methylacetoacetyl-CoA + NADH + H+ (R04203, EC 1.1.1.35). Catalysed by 3-hydroxyacyl-CoA dehydrogenase / enoyl-CoA hydratase / 3-hydroxybutyryl-CoA epimerase: MCHK_0041.
- (2S,3S)-3-Hydroxy-2-methylbutanoyl-CoA <=> 2-Methylbut-2-enoyl-CoA. (2S,3S)-3-Hydroxy-2-methylbutanoyl-CoA <=> 2-Methylbut-2-enoyl-CoA + H2O (R04204, EC 4.2.1.17). Catalysed by enoyl-CoA hydratase: MCHK_0004; 3-hydroxyacyl-CoA dehydrogenase / enoyl-CoA hydratase / 3-hydroxybutyryl-CoA epimerase: MCHK_0041.
- 2-Methylbut-2-enoyl-CoA <=> (S)-2-Methylbutanoyl-CoA. (S)-2-Methylbutanoyl-CoA + Acceptor <=> 2-Methylbut-2-enoyl-CoA + Reduced acceptor (R03172, EC 1.3.8.7). Catalysed by acyl-CoA dehydrogenase: MCHK_4590, MCHK_6107.
- 4-Hydroxyphenylethanol <=> 4-Hydroxyphenylacetaldehyde. 4-Hydroxyphenylethanol + NAD+ <=> 4-Hydroxyphenylacetaldehyde + NADH + H+ (R04304, EC 1.1.1.90). Catalysed by aryl-alcohol dehydrogenase: MCHK_10755, MCHK_8196.
- trans-3-Hydroxy-L-proline <=> 1-Pyrroline-2-carboxylate. trans-3-Hydroxy-L-proline <=> 1-Pyrroline-2-carboxylate + H2O (R04374, EC 4.2.1.77). Catalysed by trans-L-3-hydroxyproline dehydratase: MCHK_0429.
- Phenylpropanoate <=> cis-3-(Carboxy-ethyl)-3,5-cyclo-hexadiene-1,2-diol. Phenylpropanoate + Oxygen + NADH + H+ <=> cis-3-(Carboxy-ethyl)-3,5-cyclo-hexadiene-1,2-diol + NAD+ (R06782, EC 1.14.12.19). Catalysed by 3-phenylpropionate/trans-cinnamate dioxygenase ferredoxin reductase component: MCHK_6073, MCHK_6519, MCHK_8416; 3-phenylpropionate/trans-cinnamate dioxygenase ferredoxin component: MCHK_1095, MCHK_3320, MCHK_6072, MCHK_8415.
- 5-Hydroxyindoleacetaldehyde <=> 5-Hydroxyindoleacetate. 5-Hydroxyindoleacetaldehyde + NAD+ + H2O <=> 5-Hydroxyindoleacetate + H+ + NADH (R04903, EC 1.2.1.3). Catalysed by aldehyde dehydrogenase (NAD+): MCHK_0267, MCHK_3713, MCHK_3823, MCHK_5849.
- 5-Hydroxykynurenamine <=> 4,6-Dihydroxyquinoline. 5-Hydroxykynurenamine + H2O + Oxygen <=> 4,6-Dihydroxyquinoline + Ammonia + Hydrogen peroxide + H2O (R04908, EC 1.4.3.4). Catalysed by monoamine oxidase: MCHK_5043.
- 5-Hydroxykynurenamine <=> 5-Hydroxykynurenine. 5-Hydroxykynurenamine + CO2 <=> 5-Hydroxykynurenine (R04909, EC 4.1.1.28). Catalysed by aromatic-L-amino-acid/L-tryptophan decarboxylase: MCHK_2408, MCHK_5795.
- Se-Methyl-L-selenocysteine <=> Methaneselenol. Se-Methyl-L-selenocysteine + H2O <=> Pyruvate + Ammonia + Methaneselenol (R09366, EC 4.4.1.1). Catalysed by cystathionine gamma-lyase: MCHK_3188, MCHK_5666.
- L-Selenocystathionine <=> Selenohomocysteine. L-Selenocystathionine + H2O <=> Selenohomocysteine + Ammonia + Pyruvate (R04941, EC 4.4.1.13). Catalysed by cysteine-S-conjugate beta-lyase: MCHK_1481.
- Selenohomocysteine <=> L-Selenomethionine. Selenohomocysteine + 5-Methyltetrahydropteroyltri-L-glutamate <=> L-Selenomethionine + Tetrahydropteroyltri-L-glutamate (R09365, EC 2.1.1.13). Catalysed by 5-methyltetrahydrofolate--homocysteine methyltransferase: bmt, MCHK_2878.
- L-Selenomethionine <=> Methaneselenol. L-Selenomethionine + H2O <=> Methaneselenol + Ammonia + 2-Oxobutanoate (R04770, EC 4.4.1.1, 4.4.1.11). Catalysed by cystathionine gamma-lyase: MCHK_3188, MCHK_5666; methionine-gamma-lyase: MCHK_11235, MCHK_3230, MCHK_8331.
- L-Selenomethionine <=> Selenomethionyl-tRNA(Met). ATP + L-Selenomethionine + tRNA(Met) <=> AMP + Diphosphate + Selenomethionyl-tRNA(Met) (R04773, EC 6.1.1.10). Catalysed by methionyl-tRNA synthetase: MCHK_2201.
- 2',3'-Cyclic GMP <=> Guanosine 3'-phosphate. 2',3'-Cyclic GMP + H2O <=> Guanosine 3'-phosphate (R05135, EC 3.1.4.16). Catalysed by 2',3'-cyclic-nucleotide 2'-phosphodiesterase / 3'-nucleotidase: MCHK_2149; 2',3'-cyclic-nucleotide 2'-phosphodiesterase: MCHK_5269.
- Guanosine 3'-phosphate <=> Guanosine. Guanosine 3'-phosphate + H2O <=> Guanosine + Orthophosphate (R02148, EC 3.1.3.6). Catalysed by 2',3'-cyclic-nucleotide 2'-phosphodiesterase / 3'-nucleotidase: MCHK_2149; 5'/3'-nucleotidase: surE, MCHK_4997.
- trans-3-Chloroacrylic acid <=> trans-3-Chloroallyl aldehyde. trans-3-Chloroallyl aldehyde + H2O <=> trans-3-Chloroacrylic acid + 2 H+ (R05237, EC 1.2.1.3). Catalysed by aldehyde dehydrogenase (NAD+): MCHK_0267, MCHK_3713, MCHK_3823, MCHK_5849.
- trans-3-Chloroallyl aldehyde <=> trans-3-Chloro-2-propene-1-ol. trans-3-Chloro-2-propene-1-ol + NAD+ <=> trans-3-Chloroallyl aldehyde + NADH + H+ (R05233, EC 1.1.1.1). Catalysed by alcohol dehydrogenase: MCHK_2791; S-(hydroxymethyl)glutathione dehydrogenase / alcohol dehydrogenase: MCHK_09835; alcohol dehydrogenase, propanol-preferring: MCHK_2791, MCHK_3896.
- trans-3-Chloro-2-propene-1-ol <=> trans-1,3-Dichloropropene. trans-1,3-Dichloropropene + H2O <=> trans-3-Chloro-2-propene-1-ol + Hydrochloric acid (R05367, EC 3.8.1.5). Catalysed by haloalkane dehalogenase: MCHK_6388.
- cis-3-Chloroacrylic acid <=> cis-3-Chloroallyl aldehyde. cis-3-Chloroallyl aldehyde + H2O <=> cis-3-Chloroacrylic acid + 2 H+ (R05238, EC 1.2.1.3). Catalysed by aldehyde dehydrogenase (NAD+): MCHK_0267, MCHK_3713, MCHK_3823, MCHK_5849.
- cis-3-Chloroallyl aldehyde <=> cis-3-Chloro-2-propene-1-ol. cis-3-Chloro-2-propene-1-ol + NAD+ <=> cis-3-Chloroallyl aldehyde + NADH + H+ (R05234, EC 1.1.1.1). Catalysed by alcohol dehydrogenase: MCHK_2791; S-(hydroxymethyl)glutathione dehydrogenase / alcohol dehydrogenase: MCHK_09835; alcohol dehydrogenase, propanol-preferring: MCHK_2791, MCHK_3896.
- cis-3-Chloro-2-propene-1-ol <=> cis-1,3-Dichloropropene. cis-1,3-Dichloropropene + H2O <=> cis-3-Chloro-2-propene-1-ol + Hydrochloric acid (R05368, EC 3.8.1.5). Catalysed by haloalkane dehalogenase: MCHK_6388.
- Chloroacetic acid <=> Chloroacetaldehyde. Chloroacetaldehyde + NAD+ + H2O <=> Chloroacetic acid + NADH + H+ (R05286, EC 1.2.1.3). Catalysed by aldehyde dehydrogenase (NAD+): MCHK_0267, MCHK_3713, MCHK_3823, MCHK_5849.
- 2-Chloroethanol <=> 1,2-Dichloroethane. 1,2-Dichloroethane + H2O <=> 2-Chloroethanol + Hydrochloric acid (R05284, EC 3.8.1.5). Catalysed by haloalkane dehalogenase: MCHK_6388.
- Chloroacetic acid <=> Glycolate. Chloroacetic acid + H2O <=> Glycolate + Hydrochloric acid (R05287, EC 3.8.1.2, 3.8.1.3). Catalysed by 2-haloacid dehalogenase: MCHK_0263, MCHK_1099; haloacetate dehalogenase: MCHK_3370.
- 4-Chlorocatechol <=> 5-Chloro-2-hydroxymuconic semialdehyde. 4-Chlorocatechol + Oxygen <=> 5-Chloro-2-hydroxymuconic semialdehyde (R05406, EC 1.13.11.2). Catalysed by catechol 2,3-dioxygenase: MCHK_1883.
- Biuret <=> Urea-1-carboxylate. Biuret + H2O <=> Urea-1-carboxylate + Ammonia (R05563, EC 3.5.1.84). Catalysed by biuret amidohydrolase: MCHK_5408.
- Cobalt-precorrin 3 <=> Cobalt-precorrin 4. Cobalt-precorrin 3 + S-Adenosyl-L-methionine <=> Cobalt-precorrin 4 + S-Adenosyl-L-homocysteine (R05809, EC 2.1.1.131). Catalysed by precorrin-3B C17-methyltransferase / cobalt-factor III methyltransferase: MCHK_2986.
- D-Sorbitol <=> Sorbitol 6-phosphate. Protein N(pi)-phospho-L-histidine + D-Sorbitol <=> Protein histidine + Sorbitol 6-phosphate (R05820, EC 2.7.1.198). Catalysed by glucitol/sorbitol PTS system EIIA component: MCHK_4988; glucitol/sorbitol PTS system EIIB component: MCHK_4989; glucitol/sorbitol PTS system EIIC component: MCHK_4990.
- L-Allothreonine <=> Glycine. L-Allothreonine <=> Glycine + Acetaldehyde (R06171, EC 4.1.2.48). Catalysed by threonine aldolase: MCHK_4544.
- (R,R)-Tartaric acid <=> 2-Hydroxy-3-oxosuccinate. (R,R)-Tartaric acid + NAD+ <=> 2-Hydroxy-3-oxosuccinate + NADH + H+ (R06180, EC 1.1.1.93). Catalysed by tartrate dehydrogenase/decarboxylase / D-malate dehydrogenase: MCHK_0266.
- 1D-chiro-Inositol <=> 1-Keto-D-chiro-inositol. 1D-chiro-Inositol + NAD+ <=> 1-Keto-D-chiro-inositol + NADH + H+ (R09951, EC 1.1.1.369). Catalysed by myo-inositol 2-dehydrogenase / D-chiro-inositol 1-dehydrogenase: iolG.
- 1-Keto-D-chiro-inositol <=> 2,4,6/3,5-Pentahydroxycyclohexanone (R09952, EC 5.3.99.11). Catalysed by 2-keto-myo-inositol isomerase: MCHK_13135, MCHK_8412.
- 2-Dehydro-3-deoxy-L-fuconate <=> 2,4-Diketo-3-deoxy-L-fuconate. 2-Dehydro-3-deoxy-L-fuconate + NAD+ <=> 2,4-Diketo-3-deoxy-L-fuconate + NADH + H+ (R10690, EC 1.1.1.434). Catalysed by 2-dehydro-3-deoxy-L-fuconate 4-dehydrogenase: MCHK_5848.
- (S)-2-Aminobutanoate <=> 2-Oxobutanoate. (S)-2-Aminobutanoate + 2-Oxoglutarate <=> 2-Oxobutanoate + L-Glutamate (R10991, EC 2.6.1.42). Catalysed by branched-chain amino acid aminotransferase: MCHK_1100, MCHK_4246.
- (S)-2-Aminobutanoate <=> gamma-L-Glutamyl-L-2-aminobutyrate. ATP + L-Glutamate + (S)-2-Aminobutanoate <=> ADP + Orthophosphate + gamma-L-Glutamyl-L-2-aminobutyrate (R10993, EC 6.3.2.2). Catalysed by glutamate---cysteine ligase: MCHK_0477.
- gamma-L-Glutamyl-L-2-aminobutyrate <=> Ophthalmate. ATP + gamma-L-Glutamyl-L-2-aminobutyrate + Glycine <=> ADP + Orthophosphate + Ophthalmate (R10994, EC 6.3.2.3). Catalysed by glutathione synthase: gshB.
- H. pylori KDO2-lipid IVA <=> Stearoyl-KDO2-lipid IVA. Octadecanoyl-[acyl-carrier protein] + H. pylori KDO2-lipid IVA <=> Stearoyl-KDO2-lipid IVA + Acyl-carrier protein (R12193, EC 2.3.1.-). Catalysed by Kdo2-lipid IVA lauroyltransferase/acyltransferase: MCHK_2827.
- Acyl-[acyl-carrier protein] <=> Acyl phosphate. Acyl-[acyl-carrier protein] + Orthophosphate <=> Acyl phosphate + Acyl-carrier protein (R12240, EC 2.3.1.274). Catalysed by phosphate acyltransferase: plsX (MCHK_1733).
- Acyl-[acyl-carrier protein] + Malonyl-[acyl-carrier protein] <=> 3-Oxoacyl-[acyl-carrier protein] + CO2 + Acyl-carrier protein (R02768, EC 2.3.1.179, 2.3.1.41). Catalysed by 3-oxoacyl-[acyl-carrier-protein] synthase I: MCHK_3865, fabB; 3-oxoacyl-[acyl-carrier-protein] synthase II: fabF, MCHK_2824, MCHK_2825.
- 1,3,4,6-Tetrachloro-1,4-cyclohexadiene + H2O <=> 2,4,5-Trichloro-2,5-cyclohexadiene-1-ol + Hydrochloric acid (R05369, EC 3.8.1.5). Catalysed by haloalkane dehalogenase: MCHK_6388.
- 2,4,5-Trichloro-2,5-cyclohexadiene-1-ol + H2O <=> 2,5-Dichloro-2,5-cyclohexadiene-1,4-diol + Hydrochloric acid (R05370, EC 3.8.1.5). Catalysed by haloalkane dehalogenase: MCHK_6388.
- Magnesium protoporphyrin monomethyl ester + S-Adenosyl-L-methionine + H2O <=> 13(1)-Hydroxy-magnesium-protoporphyrin IX 13-monomethyl ester + 5'-Deoxyadenosine + L-Methionine (R06268, EC 1.21.98.3). Catalysed by anaerobic magnesium-protoporphyrin IX monomethyl ester cyclase: bchE (MCHK_5908).
- 13(1)-Hydroxy-magnesium-protoporphyrin IX 13-monomethyl ester + S-Adenosyl-L-methionine <=> 13(1)-Oxo-magnesium-protoporphyrin IX 13-monomethyl ester + 5'-Deoxyadenosine + L-Methionine (R06269, EC 1.21.98.3). Catalysed by anaerobic magnesium-protoporphyrin IX monomethyl ester cyclase: bchE.
- 13(1)-Oxo-magnesium-protoporphyrin IX 13-monomethyl ester + S-Adenosyl-L-methionine <=> Divinylprotochlorophyllide + 5'-Deoxyadenosine + L-Methionine (R06270, EC 1.21.98.3). Catalysed by anaerobic magnesium-protoporphyrin IX monomethyl ester cyclase: bchE.

[Other genes on the map]
- ccoN (MCHK_0358): cytochrome-c oxidase, cbb3-type subunit I [K00404; EC 7.1.1.9]
- ccoO (MCHK_0357): cytochrome-c oxidase, cbb3-type subunit II [K00405]
- ccoP (MCHK_0355): cytochrome-c oxidase, cbb3-type subunit III [K00406]
- MCHK_0356: CcoQ/FixQ family Cbb3-type cytochrome c oxidase assembly chaperone [K00407]
- petA (MCHK_4283): ubiquinol-cytochrome c reductase iron-sulfur subunit [K00411; EC 7.1.1.8]
- MCHK_4282: cytochrome b [K00412]
- MCHK_4281: cytochrome c1 [K00413]
- MCHK_0908: F0F1 ATP synthase subunit [K02108]
- MCHK_0909: F0F1 ATP synthase subunit [K02110]
- MCHK_5334: F0F1 ATP synthase subunit alpha [K02111; EC 7.1.2.2, 7.2.2.1]
- atpD (MCHK_5332): F0F1 ATP synthase subunit beta [K02112; EC 7.1.2.2, 7.2.2.1]
- MCHK_5335: F0F1 ATP synthase subunit delta [K02113]
- MCHK_5331: F0F1 ATP synthase subunit epsilon [K02114]
- MCHK_5333: F0F1 ATP synthase subunit gamma [K02115]
- MCHK_0979: cytochrome c oxidase assembly protein [K02258]
- ctaD (MCHK_0976): cytochrome c oxidase subunit I [K02274; EC 7.1.1.9]
- ctaD (MCHK_2694): cytochrome c oxidase subunit I [K02274; EC 7.1.1.9]
- coxB (MCHK_0975): cytochrome c oxidase subunit II [K02275; EC 7.1.1.9]
- MCHK_2693: cytochrome-c oxidase [K02275; EC 7.1.1.9]
- MCHK_0980: cytochrome c oxidase subunit 3 [K02276; EC 7.1.1.9]
- MCHK_2695: cytochrome-c oxidase [K02276; EC 7.1.1.9]
- MCHK_2696: bb3-type cytochrome oxidase subunit IV [K02276; EC 7.1.1.9]
- MCHK_2697: cytochrome [K02277; EC 7.1.1.9]
- cyoC (MCHK_0436): cytochrome o ubiquinol oxidase subunit III [K02299]
- cyoD (MCHK_0437): cytochrome o ubiquinol oxidase subunit IV [K02300]
- MCHK_1045: transporter [K02431; EC 5.1.3.29]
- MCHK_1802: ribose ABC transporter [K02431; EC 5.1.3.29]
- waaC (MCHK_4166): lipopolysaccharide heptosyltransferase I [K02841; EC 2.4.99.23]
- waaF (MCHK_4165): lipopolysaccharide heptosyltransferase II [K02843; EC 2.4.99.24]
- MCHK_1038: O-antigen ligase [K02847; EC 2.4.99.26]
- MCHK_3184: penicillin-binding protein 2 [K03587; EC 3.4.16.4]
- mtgA (MCHK_5138): monofunctional biosynthetic peptidoglycan transglycosylase [K03814; EC 2.4.99.28]
- MCHK_2148: NAD(P)/FAD-dependent oxidoreductase [K03885; EC 1.6.5.9]
- MCHK_1120: PBP1A family penicillin-binding protein [K05366; EC 2.4.99.28, 3.4.16.4]
- MCHK_2002: PBP1A family penicillin-binding protein [K05366; EC 2.4.99.28, 3.4.16.4]
- MCHK_4731: PBP1A family penicillin-binding protein [K05366; EC 2.4.99.28, 3.4.16.4]
- pbpC (MCHK_3268): penicillin-binding protein 1C [K05367; EC 2.4.99.28]
- MCHK_2204: D-alanyl-D-alanine carboxypeptidase [K07258; EC 3.4.16.4]
- MCHK_2363: D-alanyl-D-alanine carboxypeptidase [K07258; EC 3.4.16.4]
- MCHK_2702: c-type cytochrome [K08738]
- MCHK_4320: c-type cytochrome [K08738]
- MCHK_6498: c-type cytochrome [K08738]
- MCHK_13105: aminomethyl transferase family protein [K15066; EC 2.1.1.341]
- MCHK_5372: acid phosphatase [K21302; EC 3.1.3.64]
- MCHK_0483: L-lactate dehydrogenase [K29125; EC 1.1.5.15]
- MCHK_3569: L-lactate dehydrogenase [K29125; EC 1.1.5.15]
- MCHK_4279: alpha-hydroxy-acid oxidizing protein [K29125; EC 1.1.5.15]

[Modules complete in this genome]
- Valine/isoleucine biosynthesis, pyruvate => valine / 2-oxobutanoate => isoleucine (M00019)
- Serine biosynthesis, glycerate-3P => serine (M00020)
- Cysteine biosynthesis, serine => cysteine (M00021)
- Shikimate pathway, phosphoenolpyruvate + erythrose-4P => chorismate (M00022)
- Tryptophan biosynthesis, chorismate => tryptophan (M00023)
- Histidine biosynthesis, PRPP => histidine (M00026)
- Ornithine biosynthesis, glutamate => ornithine (M00028)
- Methionine degradation (M00035)
- Pyrimidine degradation, uracil => beta-alanine, thymine => 3-aminoisobutanoate (M00046)
- De novo purine biosynthesis, PRPP + glutamine => IMP (M00048)
- Adenine ribonucleotide biosynthesis, IMP => ADP,ATP (M00049)
- Guanine ribonucleotide biosynthesis, IMP => GDP,GTP (M00050)
- Pyrimidine ribonucleotide biosynthesis, UMP => UDP/UTP,CDP/CTP (M00052)
- Cytochrome c oxidase, cbb3-type (M00156)
- Polyamine biosynthesis, arginine => ornithine => putrescine (M00134)
- beta-Oxidation, acyl-CoA synthesis (M00086)
- GABA biosynthesis, eukaryotes, putrescine => GABA (M00135)
- Glucuronate degradation, glucuronate => pyruvate + glyceraldehyde-3P (M00061)
- ADP-LDmanHep biosynthesis, sedoheptulose-7P => ADP-LDmanHep (M00064)
- C1-unit interconversion, prokaryotes (M00140)
- Cysteine biosynthesis, homocysteine + serine => cysteine (M00338)
- Histidine degradation, histidine => N-formiminoglutamate => glutamate (M00045)
- NADH:quinone oxidoreductase, prokaryotes (M00144)
- Succinate dehydrogenase, prokaryotes (M00149)
- Citrate cycle, first carbon oxidation, oxaloacetate => 2-oxoglutarate (M00010)
- Citrate cycle, second carbon oxidation, 2-oxoglutarate => oxaloacetate (M00011)
- Glyoxylate cycle (M00012)
- Glycolysis, core module involving three-carbon compounds (M00002)
- Gluconeogenesis, oxaloacetate => fructose-6P (M00003)
- Pentose phosphate pathway (Pentose phosphate cycle) (M00004)
- PRPP biosynthesis, ribose-5P => PRPP (M00005)
- Pentose phosphate pathway, oxidative phase, glucose-6P => ribulose-5P (M00006)
- Glycolysis (Embden-Meyerhof pathway), glucose => pyruvate (M00001)
- NAD biosynthesis, aspartate => quinolinate => NAD (M00115)
- Glutathione biosynthesis, glutamate => glutathione (M00118)
- Pentose phosphate pathway, non-oxidative phase, fructose-6P => ribose-5P (M00007)
- Entner-Doudoroff pathway, glucose-6P => glyceraldehyde-3P + pyruvate (M00008)
- Citrate cycle (TCA cycle, Krebs cycle) (M00009)
- Proline biosynthesis, glutamate => proline (M00015)
- Lysine biosynthesis, succinyl-DAP pathway, aspartate => lysine (M00016)
- Threonine biosynthesis, aspartate => homoserine => threonine (M00018)
- Coenzyme A biosynthesis, pantothenate => CoA (M00120)
- Biotin biosynthesis, pimeloyl-ACP/CoA => biotin (M00123)
- Propanoyl-CoA metabolism, propanoyl-CoA => succinyl-CoA (M00741)
- Assimilatory sulfate reduction, sulfate => H2S (M00176)
- Cytochrome bc1 complex respiratory unit (M00151)
- Cytochrome c oxidase, prokaryotes (M00155)
- UDP-Glc biosynthesis, Glc => UDP-Glc (M00549)
- Galactonate degradation, De Ley-Doudoroff pathway, galactonate => glycerate-3P (M00552)
- Betaine biosynthesis, choline => betaine (M00555)
- Glycine cleavage system (M00621)
- Cytochrome o ubiquinol oxidase (M00417)
- Assimilatory nitrate reduction, nitrate => ammonia (M00531)
- Isoleucine biosynthesis, threonine => 2-oxobutanoate => isoleucine (M00570)
- F-type ATPase, prokaryotes and chloroplasts (M00157)
- Leucine biosynthesis, 2-oxoisovalerate => 2-oxoisocaproate (M00432)
- Fatty acid biosynthesis, initiation (M00082)
- Fatty acid biosynthesis, elongation (M00083)
- Pyruvate oxidation, pyruvate => acetyl-CoA (M00307)
- Phosphatidylcholine (PC) biosynthesis, PE => PC (M00091)
- Phosphatidylethanolamine (PE) biosynthesis, PA => PS => PE (M00093)
- Reductive pentose phosphate cycle (Calvin cycle) (M00165)
- CAM (Crassulacean acid metabolism), light (M00169)
- Nitrogen fixation, nitrogen => ammonia (M00175)
- Arginine biosynthesis, ornithine => arginine (M00844)
- dTDP-L-Rha biosynthesis, Glc-1P => dTDP-L-Rha (M00793)
- Glycogen biosynthesis, glucose-1P => glycogen/starch (M00854)
- Lipoic acid biosynthesis, plants and bacteria, octanoyl-ACP => dihydrolipoyl-E2/H (M00881)
- Molybdenum cofactor biosynthesis, GTP => molybdenum cofactor (M00880)
- Betaine degradation, bacteria, betaine => pyruvate (M00975)
- Proline degradation, proline => glutamate (M00970)
- Guanine ribonucleotide degradation, GMP => Urate (M00959)
- Cobalamin biosynthesis, aerobic, uroporphyrinogen III => precorrin 2 => cobyrinate a,c-diamide (M00925)
- UDP-GlcNAc biosynthesis, prokaryotes, Fru-6P => UDP-GlcNAc (M00909)
- Adenine ribonucleotide degradation, AMP => Urate (M00958)
- Ectoine degradation, ectoine => aspartate (M00919)
- UDP-MurNAc biosynthesis, Fru-6P => UDP-MurNAc (M00995)
- PreQ1 biosynthesis, GTP => 7-Aminomethyl-7-deazaguanine (M00988)
- UDP-Xyl/L-Ara biosynthesis, UDP-Glc => UDP-Xyl => UDP-L-Ala (M00997)
- UDP-GlcA/GalA biosynthesis, UDP-Glc => UDP-GlcA => UDP-GalA (M00999)

[Related pathways]
- Glycolysis / Gluconeogenesis; Citrate cycle (TCA cycle); Pentose phosphate pathway; Pentose and glucuronate interconversions; Fructose and mannose metabolism; Galactose metabolism; Ascorbate and aldarate metabolism; Fatty acid biosynthesis; Fatty acid degradation; Ubiquinone and other terpenoid-quinone biosynthesis; Oxidative phosphorylation; Arginine biosynthesis; Purine metabolism; Pyrimidine metabolism; Alanine, aspartate and glutamate metabolism; Glycine, serine and threonine metabolism; Monobactam biosynthesis; Cysteine and methionine metabolism; Valine, leucine and isoleucine degradation; Valine, leucine and isoleucine biosynthesis; Lysine biosynthesis; Lysine degradation; Arginine and proline metabolism; Carbapenem biosynthesis; Histidine metabolism; Tyrosine metabolism; Phenylalanine metabolism; Chlorocyclohexane and chlorobenzene degradation; Benzoate degradation; Fluorobenzoate degradation; Tryptophan metabolism; Phenylalanine, tyrosine and tryptophan biosynthesis; Novobiocin biosynthesis; beta-Alanine metabolism; Taurine and hypotaurine metabolism; Phosphonate and phosphinate metabolism; Selenocompound metabolism; Cyanoamino acid metabolism; D-Amino acid metabolism; Glutathione metabolism; Starch and sucrose metabolism; Amino sugar and nucleotide sugar metabolism; Streptomycin biosynthesis; Polyketide sugar unit biosynthesis; Acarbose and validamycin biosynthesis; Lipopolysaccharide biosynthesis; O-Antigen nucleotide sugar biosynthesis; Exopolysaccharide biosynthesis; Peptidoglycan biosynthesis; Teichoic acid biosynthesis; Glycerolipid metabolism; Inositol phosphate metabolism; Glycerophospholipid metabolism; Sphingolipid metabolism; Pyruvate metabolism; Xylene degradation; Toluene degradation; Chloroalkane and chloroalkene degradation; Naphthalene degradation; Aminobenzoate degradation; Glyoxylate and dicarboxylate metabolism; Nitrotoluene degradation; Propanoate metabolism; Styrene degradation; Butanoate metabolism; C5-Branched dibasic acid metabolism; One carbon pool by folate; Methane metabolism; Carbon fixation by Calvin cycle; Other carbon fixation pathways; Thiamine metabolism; Riboflavin metabolism; Vitamin B6 metabolism; Nicotinate and nicotinamide metabolism; Pantothenate and CoA biosynthesis; Biotin metabolism; Lipoic acid metabolism; Folate biosynthesis; Atrazine degradation; Porphyrin metabolism; Terpenoid backbone biosynthesis; Limonene degradation; Carotenoid biosynthesis; Pinene, camphor and geraniol degradation; Nitrogen metabolism; Sulfur metabolism; Caprolactam degradation; Biosynthesis of various alkaloids; Biosynthesis of various plant secondary metabolites; Biosynthesis of unsaturated fatty acids
